CoA synthesis in Prevotella baroniae DSM 16972 JCM 13447
Subsystem of AGORA2 Prevotella baroniae DSM 16972 JCM 13447, a genome-scale metabolic model of Prevotella baroniae DSM 16972 JCM 13447, version 2.01. It holds 10 reactions and 7 genes.
Reactions are grouped by the subsystem they have in other AGORA2 strains.

- apoprotein + Coenzyme A => acyl carrier protein + proton + adenosine 3,5-bismonophosphate(4-) in the cytoplasm. acyl-carrier protein synthase (EC 2.7.8.7), no gene assigned.
- 3-methyl-2-oxobutanoate + Water + 5,10-Methylenetetrahydrofolate => 2-Dehydropantoate + 5,6,7,8-Tetrahydrofolate in the cytoplasm. 3-methyl-2-oxobutanoate hydroxymethyltransferase (EC 2.1.2.11), encoded by K334_RS0109520.
- 2-Dehydropantoate + proton + Nicotinamide adenine dinucleotide phosphate - reduced <=> Nicotinamide adenine dinucleotide phosphate + (R)-Pantoate in the cytoplasm. 2 dehydropantoate 2 reductase (EC 1.1.1.169), encoded by K334_RS0104280.
- beta-alanine + ATP + (R)-Pantoate => AMP + proton + (R)-Pantothenate + Diphosphate in the cytoplasm. pantothenate synthase (EC 6.3.2.1), encoded by K334_RS0109515.
- ATP + (R)-Pantothenate => D-4-Phosphopantothenate + ADP + proton in the cytoplasm. Pantothenate Kinase (EC 2.7.1.33), encoded by K334_RS0104235.
- D-4-Phosphopantothenate + ATP + L-cysteine => N-((R)-4-Phosphopantothenoyl)-L-cysteine + AMP + proton + Diphosphate in the cytoplasm. Phosphopantothenate-Cysteine Ligase (EC 6.3.2.-, 6.3.2.5), encoded by K334_RS0109505.
- N-((R)-4-Phosphopantothenoyl)-L-cysteine + proton => Carbon dioxide + Pantetheine 4-phosphate in the cytoplasm. Phosphopantothenoylcysteine Decarboxylase (EC 4.1.1.36), encoded by K334_RS0109505 and K334_RS0109505.
- ATP + proton + Pantetheine 4-phosphate => Dephospho-CoA + Diphosphate in the cytoplasm. Phosphopantetheine Adenylyltransferase (Ec 2.7.7.3), encoded by K334_RS13880.
- ATP + Dephospho-CoA => ADP + Coenzyme A + proton in the cytoplasm. Dephospho Coenzyme A Kinase (EC 2.7.1.24), encoded by K334_RS13775.
- D-4-Phosphopantothenate + CTP + L-cysteine => N-((R)-4-Phosphopantothenoyl)-L-cysteine + CMP + proton + Diphosphate in the cytoplasm. (R)-4-Phosphopantothenate:L-Cysteine Ligase Ec:6.3.2.5, encoded by K334_RS0109505.

Genes: K334_RS13775, K334_RS0104280, K334_RS0109520, K334_RS0109515, K334_RS0104235, K334_RS0109505, K334_RS13880